One subsystem of Path2Models BMID000000141630, a genome-scale metabolic model of Salmonella enterica subsp. enterica serovar Typhi str. P-stx-12: 11 reactions and 14 genes.
The model assigns no subsystems; reactions are grouped by the KEGG pathway of their KEGG reaction, so a group may be only a fragment of its pathway. Arrows are two-way because the pipeline did not curate directions.

- 2-oxoglutarate + L-phenylalanine ⇌ keto-phenylpyruvate + L-glutamate in the intracellular. L-Phenylalanine:2-oxoglutarate aminotransferase (EC 2.6.1.1, 2.6.1.24, 2.6.1.42, 2.6.1.5, 2.6.1.57, 2.6.1.58, 2.6.1.60, 2.6.1.7, 2.6.1.9), encoded by STBHUCCB_43940 or STBHUCCB_8520 or MetaCyc_GH9O_2512_MONOMER or MetaCyc_GH9O_5222_MONOMER.
- H2O + D-phenylalanine zwitterion + an oxidized electron acceptor ⇌ NH4(+) + keto-phenylpyruvate + AH2 in the intracellular. D-phenylalanine:acceptor oxidoreductase (deaminating) (EC 1.4.99.1), encoded by STBHUCCB_11510.
- H2O + NAD(+) + L-phenylalanine ⇌ H(+) + NADH(2-) + NH4(+) + keto-phenylpyruvate in the intracellular. L-phenylalanine:NAD+ oxidoreductase (deaminating) (EC 1.4.1.20, 1.4.1.9), encoded by STBHUCCB_43940 or STBHUCCB_8520.
- H(+) + NADH(2-) + acetyl-CoA(4-) ⇌ CoA + acetaldehyde + NAD(+) in the intracellular. acetaldehyde:NAD+ oxidoreductase (CoA-acetylating) (EC 1.2.1.10), encoded by STBHUCCB_17650 or STBHUCCB_4300 or MetaCyc_GH9O_1491_MONOMER.
- H(+) + NADH(2-) + 3-oxoadipyl-CoA(5-) ⇌ 3-hydroxyadipyl-CoA + NAD(+) in the intracellular. (S)-3-hydroxyacyl-CoA:NAD+ oxidoreductase (EC 1.1.1.157, 1.1.1.35), encoded by STBHUCCB_35030 or STBHUCCB_5130.
- H2O + 2,3-didehydroadipoyl-CoA ⇌ 3-hydroxyadipyl-CoA in the intracellular. (3S)-3-hydroxyacyl-CoA hydro-lyase (EC 4.2.1.17), encoded by STBHUCCB_35030 or STBHUCCB_5130.
- H(+) + NADH(2-) + phenylacetaldehyde ⇌ 2-phenylethanol + NAD(+) in the intracellular. Phenylethylalcohol:NAD+ oxidoreductase (EC 1.1.1.1, 1.1.1.90), encoded by MetaCyc_GH9O_1491_MONOMER or MetaCyc_GH9O_1728_MONOMER or MetaCyc_GH9O_2684_MONOMER.
- H2O + dioxygen + L-phenylalanine ⇌ NH4(+) + keto-phenylpyruvate + hydrogen peroxide in the intracellular. L-Phenylalanine:oxygen oxidoreductase (deaminating) (EC 1.4.3.2), encoded by STBHUCCB_43940 or STBHUCCB_8520.
- pyruvate + L-phenylalanine ⇌ keto-phenylpyruvate + L-alanine zwitterion in the intracellular. L-phenylalanine:pyruvate aminotransferase (EC 2.6.1.58), encoded by STBHUCCB_43940 or STBHUCCB_8520.
- dioxygen + L-phenylalanine ⇌ CO(2) + 2-phenylacetamide in the intracellular. L-Phenylalanine:oxygen 2-oxidoreductase (decarboxylating) (EC 1.11.1.21, 1.11.1.7), encoded by STBHUCCB_36870.
- CoA + 3-oxoadipyl-CoA(5-) ⇌ acetyl-CoA(4-) + succinyl-CoA(5-) in the intracellular. Succinyl-CoA:acetyl-CoA C-acyltransferase (EC 2.3.1.-, 2.3.1.16, 2.3.1.174), encoded by STBHUCCB_5120.

Genes: STBHUCCB_43940, STBHUCCB_8520, MetaCyc_GH9O_2512_MONOMER, MetaCyc_GH9O_5222_MONOMER, STBHUCCB_11510, STBHUCCB_36870, STBHUCCB_5120, STBHUCCB_17650, STBHUCCB_4300, MetaCyc_GH9O_1491_MONOMER, STBHUCCB_35030, STBHUCCB_5130, MetaCyc_GH9O_1728_MONOMER, MetaCyc_GH9O_2684_MONOMER

Subsystem: Phenylalanine metabolism